# Glycolysis / Gluconeogenesis - Streptococcus sp. KHUD_012
KEGG pathway stkd00010
Organism: Streptococcus sp. KHUD_012
Derived from the reference map by orthology, which does not show that the pathway is active here.
Only part of this genome's gene assignments is listed here.
Class: Metabolism > Carbohydrate metabolism

Glycolysis is the process of converting glucose into pyruvate and generating small amounts of ATP (energy) and NADH (reducing power). It is a central pathway that produces important precursor metabolites: six-carbon compounds of glucose-6P and fructose-6P and three-carbon compounds of glycerone-P, glyceraldehyde-3P, glycerate-3P, phosphoenolpyruvate, and pyruvate. Acetyl-CoA, another important precursor metabolite, is produced by oxidative decarboxylation of pyruvate. When the enzyme genes of this pathway are examined in completely sequenced genomes, the reaction steps of three-carbon compounds from glycerone-P to pyruvate form a conserved core module, which is found in almost all organisms and which sometimes contains operon structures in bacterial genomes. Gluconeogenesis is a synthesis pathway of glucose from noncarbohydrate precursors. It is essentially a reversal of glycolysis with minor variations of alternative paths.

Reactions
  Glycerone phosphate <=> D-Glyceraldehyde 3-phosphate. D-Glyceraldehyde 3-phosphate <=> Glycerone phosphate (R01015, EC 5.3.1.1). Catalysed by triosephosphate isomerase (TIM): tpiA (ABVF55_04390).
  Phosphoenolpyruvate => Pyruvate. ATP + Pyruvate <=> ADP + Phosphoenolpyruvate (R00200, EC 2.7.1.40). Catalysed by pyruvate kinase: pyk (ABVF55_07370).
  Enzyme N6-(dihydrolipoyl)lysine <=> Enzyme N6-(lipoyl)lysine. Enzyme N6-(dihydrolipoyl)lysine + NAD+ <=> Enzyme N6-(lipoyl)lysine + NADH + H+ (R07618, EC 1.8.1.4). Catalysed by dihydrolipoyl dehydrogenase: lpdA (ABVF55_05940).
  Ethanol <=> Acetaldehyde. Ethanol + NAD+ <=> Acetaldehyde + NADH + H+ (R00754, EC 1.1.1.1). Catalysed by acetaldehyde dehydrogenase / alcohol dehydrogenase: adhE (ABVF55_00930).
